One subsystem of Generic genome-scale metabolic model of Homo sapiens (jyryu3161/troppo), a genome-scale metabolic model of Homo sapiens: 372 reactions and 56 genes (part 2 of 3).

131. Transport of 3-Hydroxyhexadecanoylcoa from Mitochondria into the Cytosol
   3-Hydroxyhexadecanoyl Coenzyme A [mitochondria] ⇌ 3-Hydroxyhexadecanoyl Coenzyme A [cytosol]
   Genes: DBI
   Evidence: PMID 20511713, 11859412, 16908521, 8001684

132. Fatty Acid Beta Oxidation (C18->C18Oh), Mitochondrial
   FAD + H2O + stearoyl-CoA → FADH2 + (S)-3-Hydroxyoctadecanoyl Coenzyme A  (mitochondria)
   Genes: ACADVL and HADHA
   Evidence: PMID 11751554

133. Transport of (S)-3-Hydroxyoctadecanoyl Coenzyme A from Mitochondria into the Cytosol
   (S)-3-Hydroxyoctadecanoyl Coenzyme A [mitochondria] ⇌ (S)-3-Hydroxyoctadecanoyl Coenzyme A [cytosol]
   Genes: DBI
   Evidence: PMID 20511713, 11859412, 16908521, 8001684

134. Beta Oxidation of Fatty Acid, EC 4.2.1.74
   CoA + dihomo-gamma-linolenoyl-CoA + FAD + H2O + NAD+ → acetyl-CoA + FADH2 + gamma-linolenoyl-CoA + H+ + NADH  (mitochondria)
   Genes: ACADM or ACADS

135. Beta Oxidation of Fatty Acid, EC 4.2.1.74
   5 CoA + gamma-linolenoyl-CoA + 5 H2O + 5 NAD+ + 2 O2 → 5 acetyl-CoA + 5 H+ + 2 H2O2 + 5 NADH + octanoyl-CoA  (mitochondria)
   Genes: ACADM or ACADS

136. Fatty Acid Beta Oxidation (C18:3->C16:3), Mitochondrial
   CoA + FAD + gamma-linolenoyl-CoA + H2O + NAD+ → acetyl-CoA + FADH2 + H+ + NADH + 4,7,10-Hexadecatrienoyl Coenzyme A  (mitochondria)
   Genes: ACADVL and HADHA and HADHB
   Evidence: PMID 20195903, 20490924

137. Fatty Acid Beta Oxidation (C16:3->C16:4), Mitochondrial
   FAD + 4,7,10-Hexadecatrienoyl Coenzyme A → FADH2 + 2,4,7,10-Hexadecatetraenoyl Coenzyme A  (mitochondria)
   Genes: ACADVL

138. Fatty Acid Beta Oxidation (C16:4->C16:3), Mitochondrial
   H+ + NADPH + 2,4,7,10-Hexadecatetraenoyl Coenzyme A → NADP+ + 3,7,10-Hexadecatrienoyl Coenzyme A  (mitochondria)
   Genes: DECR1
   Evidence: PMID 7818482

139. Isomerization (C16:3), Mitochondrial
   3,7,10-Hexadecatrienoyl Coenzyme A → 2,7,10-Hexadecatrienoyl Coenzyme A  (mitochondria)
   Genes: ECI1

140. Fatty Acid Beta Oxidation (C16:3->C14:2), Mitochondrial
   CoA + H2O + NAD+ + 2,7,10-Hexadecatrienoyl Coenzyme A → acetyl-CoA + H+ + NADH + 5,8-Tetradecadienoyl Coenzyme A  (mitochondria)
   Genes: HADHA and HADHB
   Evidence: PMID 20195903, 20490924

141. Fatty Acid Beta Oxidation (C14:2->C12:2), Mitochondrial
   CoA + FAD + H2O + NAD+ + 5,8-Tetradecadienoyl Coenzyme A → acetyl-CoA + FADH2 + H+ + NADH + 3,6-Dodecadienoyl Coenzyme A  (mitochondria)
   Genes: ACADVL and HADHA and HADHB
   Evidence: PMID 20195903, 20490924

142. Isomerization (C12:2), Mitochondrial
   3,6-Dodecadienoyl Coenzyme A → 2,6-Dodecadienoyl Coenzyme A  (mitochondria)
   Genes: ECI1

143. Fatty Acid Beta Oxidation (C12:2->C10:1), Mitochondrial
   CoA + H2O + NAD+ + 2,6-Dodecadienoyl Coenzyme A → 4-cis-decenoyl-CoA + acetyl-CoA + H+ + NADH  (mitochondria)
   Genes: ECHS1 and HADH and ACAA2
   Evidence: PMID 20195903, 20490924

144. Acyl Coenzyme A Oxidase, EC 1.3.3.6
   4-cis-decenoyl-CoA + O2 → 2-trans-4-cis-decadienoyl-CoA + H2O2  (mitochondria)
   Genes: ACOX1
   Evidence: PMID 11356164, 7775433

145. Reduction (C10:2->C10:1), Mitochondrial
   2-trans-4-cis-decadienoyl-CoA + H+ + NADPH → NADP+ + trans-3-decenoyl-CoA  (mitochondria)
   Genes: DECR1
   Evidence: PMID 7818482

146. Beta Oxidation Fatty Acid, EC 4.2.1.74
   (8Z,11Z,14Z,17Z)-eicosatetraenoyl-CoA + CoA + FAD + H2O + NAD+ → (6Z,9Z,12Z,15Z)-octadecatetraenoyl-CoA + acetyl-CoA + FADH2 + H+ + NADH  (mitochondria)
   Genes: ACADM or ACADS

147. Beta Oxidation of Fatty Acid, EC 4.2.1.74
   (6Z,9Z,12Z,15Z)-octadecatetraenoyl-CoA + 5 CoA + FAD + 5 H2O + 5 NAD+ → 5 acetyl-CoA + FADH2 + 5 H+ + 5 NADH + octanoyl-CoA  (mitochondria)
   Genes: ACADM or ACADS

148. Fatty Acid Beta Oxidation (C18:4->C16:4), Mitochondrial
   (6Z,9Z,12Z,15Z)-octadecatetraenoyl-CoA + CoA + FAD + H2O + NAD+ → acetyl-CoA + FADH2 + H+ + NADH + 4,7,10,13-Hexadecatetraenoyl Coenzyme A  (mitochondria)
   Genes: ACADVL and HADHA and HADHB
   Evidence: PMID 20195903, 20490924

149. Fatty Acid Beta Oxidation (C16:4->C16:5), Mitochondrial
   FAD + 4,7,10,13-Hexadecatetraenoyl Coenzyme A → FADH2 + 2,4,7,10,13-Hexadecapentaenoyl Coenzyme A  (mitochondria)
   Genes: ACADVL

150. Fatty Acid Beta Oxidation (C16:5->C16:4), Mitochondrial
   H+ + NADPH + 2,4,7,10,13-Hexadecapentaenoyl Coenzyme A → NADP+ + 3,7,10,13-Hexadecatetraenoyl Coenzyme A  (mitochondria)
   Genes: DECR1
   Evidence: PMID 7818482

151. Isomerization (C16:4), Mitochondrial
   3,7,10,13-Hexadecatetraenoyl Coenzyme A → 2,7,10,13-Hexadecatetraenoyl Coenzyme A  (mitochondria)
   Genes: ECI1

152. Fatty Acid Beta Oxidation (C16:4->C14:3), Mitochondrial
   CoA + H2O + NAD+ + 2,7,10,13-Hexadecatetraenoyl Coenzyme A → acetyl-CoA + H+ + NADH + 5,8,11-Tetradecatrienoyl Coenzyme A  (mitochondria)
   Genes: HADHA and HADHB
   Evidence: PMID 20195903, 20490924

153. Beta Oxidation of Long Chain Fatty Acid, EC 4.2.1.74
   (7Z,10Z,13Z,16Z)-docosatetraenoyl-CoA + CoA + FAD + H2O + NAD+ → acetyl-CoA + arachidonyl-CoA + FADH2 + H+ + NADH  (mitochondria)
   Genes: ACADM or ACADS

154. Beta Oxidation of Long Chain Fatty Acid, EC 1.3.99.3
   arachidonyl-CoA + 9 CoA + 5 FAD + 9 H2O + 9 NAD+ → 10 acetyl-CoA + 5 FADH2 + 9 H+ + 9 NADH  (mitochondria)
   Genes: ACADM or ACADS
   Evidence: PMID 2565344, 3035565

155. Beta Oxidation of Long Chain Fatty Acid, EC 4.2.1.74
   (4Z,7Z,10Z,13Z,16Z)-docosapentaenoyl-CoA + CoA + H2O + NAD+ + O2 → (5Z,8Z,11Z,14Z,17Z)-eicosapentaenoyl-CoA + acetyl-CoA + H+ + H2O2 + NADH  (mitochondria)
   Genes: ACADM or ACADS

156. Beta Oxidation of Fatty Acid, EC 4.2.1.74
   (5Z,8Z,11Z,14Z,17Z)-eicosapentaenoyl-CoA + CoA + H2O + NAD+ → (6Z,9Z,12Z,15Z)-octadecatetraenoyl-CoA + acetyl-CoA + H+ + NADH  (mitochondria)
   Genes: ACADM or ACADS

157. Beta Oxidation of Long Chain Fatty Acid, EC 4.2.1.74
   (4Z,7Z,10Z,13Z,16Z,19Z)-docosahexaenoyl-CoA + CoA + H2O + NAD+ → (5Z,8Z,11Z,14Z,17Z)-eicosapentaenoyl-CoA + acetyl-CoA + H+ + NADH  (mitochondria)
   Genes: ACADM or ACADS
   Evidence: PMID 2565344, 3035565

158. Beta Oxidation of Long Chain Fatty Acid, EC 4.2.1.74
   (15Z)-tetracosenoyl-CoA + 3 CoA + 3 H2O + 3 NAD+ + 3 O2 → 3 acetyl-CoA + 3 H+ + 3 H2O2 + 3 NADH + oleoyl-CoA  (peroxisome)
   Genes: (ACAA1 and HSD17B4 and ACOX1) or (ACAA1 and EHHADH and ACOX1)

159. Acetyl Coenzyme A C-Acyltransferase, EC 2.3.1.16
   3-oxo-all-cis-6,9,12,15,18-tetracosapentaenoyl-CoA + CoA + 2 H+ ⇌ acetyl-CoA + (7Z,10Z,13Z,16Z)-docosatetraenoyl-CoA  (peroxisome)
   Genes: ACAA1
   Evidence: PMID 11734209

160. Beta Oxidation of Long Chain Fatty Acid, EC 4.2.1.74
   CoA + H2O + NAD+ + O2 + (7Z,10Z,13Z,16Z)-docosatetraenoyl-CoA → acetyl-CoA + arachidonyl-CoA + H+ + H2O2 + NADH  (peroxisome)
   Genes: (ACAA1 and HSD17B4 and ACOX1) or (ACAA1 and EHHADH and ACOX1)

161. Palmitoyl Coenzyme A:L-Carnitine O-Palmitoyltransferase, EC 2.3.1.21
   arachidonyl-CoA + L-carnitine → CoA + arachidonyl-carnitine  (peroxisome)
   Genes: CPT1A and CPT2
   Evidence: PMID 1735445, 1988962, 2355017, 6361812, 7892212

162. Beta Oxidation of Long Chain Fatty Acid, EC 4.2.1.74
   (9Z,12Z,15Z,18Z)-tetracosatetraenoyl-CoA + CoA + H2O + NAD+ + O2 → acetyl-CoA + H+ + H2O2 + NADH + (7Z,10Z,13Z,16Z)-docosatetraenoyl-CoA  (peroxisome)
   Genes: (ACAA1 and HSD17B4 and ACOX1) or (ACAA1 and EHHADH and ACOX1)

163. Beta Oxidation of Long Chain Fatty Acid, EC 4.2.1.74
   (9Z,12Z,15Z,18Z,21Z)-tetracosapentaenoyl-CoA + CoA + H2O + NAD+ + O2 → acetyl-CoA + H+ + H2O2 + NADH + (7Z,10Z,13Z,16Z,19Z)-docosapentaenoyl-CoA  (peroxisome)
   Genes: (ACAA1 and HSD17B4 and ACOX1) or (ACAA1 and EHHADH and ACOX1)

164. Beta Oxidation of Long Chain Fatty Acid, EC 4.2.1.74
   (6Z,9Z,12Z,15Z,18Z)-tetracosapentaenoyl-CoA + CoA + H2O + NAD+ + O2 → (4Z,7Z,10Z,13Z,16Z)-docosapentaenoyl-CoA + acetyl-CoA + H+ + H2O2 + NADH  (peroxisome)
   Genes: (ACAA1 and HSD17B4 and ACOX1) or (ACAA1 and EHHADH and ACOX1)

165. Beta Oxidation of Long Chain Fatty Acid, EC 4.2.1.74
   (4Z,7Z,10Z,13Z,16Z)-docosapentaenoyl-CoA + CoA + H2O + NAD+ + O2 → acetyl-CoA + H+ + H2O2 + NADH + (5Z,8Z,11Z,14Z,17Z)-eicosapentaenoyl-CoA  (peroxisome)
   Genes: (ACAA1 and HSD17B4 and ACOX1) or (ACAA1 and EHHADH and ACOX1)

166. Beta Oxidation of Long Chain Fatty Acid, EC 4.2.1.74
   CoA + H2O + NAD+ + (5Z,8Z,11Z,14Z,17Z)-eicosapentaenoyl-CoA → acetyl-CoA + H+ + NADH + (6Z,9Z,12Z,15Z)-octadecatetraenoyl-CoA  (peroxisome)
   Genes: (ACAA1 and EHHADH and ACOX1) or (ACAA1 and HSD17B4 and ACOX1)

167. Beta Oxidation of Long Chain Fatty Acid, EC 4.2.1.74
   5 CoA + 5 H2O + 5 NAD+ + O2 + (6Z,9Z,12Z,15Z)-octadecatetraenoyl-CoA → 5 acetyl-CoA + 5 H+ + H2O2 + 5 NADH + octanoyl-CoA  (peroxisome)
   Genes: (ACAA1 and HSD17B4 and ACOX1) or (ACAA1 and EHHADH and ACOX1)

168. Fatty Acid Beta Oxidation (C18:4->C16:4), Peroxisomal
   CoA + H2O + NAD+ + O2 + (6Z,9Z,12Z,15Z)-octadecatetraenoyl-CoA → acetyl-CoA + H+ + H2O2 + NADH + 4,7,10,13-Hexadecatetraenoyl Coenzyme A  (peroxisome)
   Genes: ACAA1 and EHHADH and HSD17B4 and ACOX1
   Evidence: PMID 20558530

169. Fatty Acid Beta Oxidation (C16:4->C16:5), Peroxisomal
   O2 + 4,7,10,13-Hexadecatetraenoyl Coenzyme A → H2O2 + 2,4,7,10,13-Hexadecapentaenoyl Coenzyme A  (peroxisome)
   Genes: ACOX1
   Evidence: PMID 18536048, 17458872

170. Fatty Acid Beta Oxidation (C16:5->C16:4), Peroxisomal
   H+ + NADPH + 2,4,7,10,13-Hexadecapentaenoyl Coenzyme A → NADP+ + 3,7,10,13-Hexadecatetraenoyl Coenzyme A  (peroxisome)
   Genes: DECR2
   Evidence: PMID 11514237

171. Isomerization (C16:4), Peroxisomal
   3,7,10,13-Hexadecatetraenoyl Coenzyme A → 2,7,10,13-Hexadecatetraenoyl Coenzyme A  (peroxisome)
   Genes: EHHADH or ECI2
   Evidence: PMID 2303409, 10419495

172. Fatty Acid Beta Oxidation (C16:4->C14:3), Peroxisomal
   CoA + H2O + NAD+ + 2,7,10,13-Hexadecatetraenoyl Coenzyme A → acetyl-CoA + H+ + NADH + 5,8,11-Tetradecatrienoyl Coenzyme A  (peroxisome)
   Genes: ACAA1 and EHHADH and HSD17B4
   Evidence: PMID 7876265, 20558530

173. Fatty Acid Beta Oxidation (C14:3->C12:3), Peroxisomal
   CoA + H2O + NAD+ + O2 + 5,8,11-Tetradecatrienoyl Coenzyme A → acetyl-CoA + H+ + H2O2 + NADH + 3,6,9-Dodecatrienoyl Coenzyme A  (peroxisome)
   Genes: ACAA1 and EHHADH and HSD17B4 and ACOX1
   Evidence: PMID 20558530

174. Isomerization (C12:3), Peroxisomal
   3,6,9-Dodecatrienoyl Coenzyme A → 2,6,9-Dodecatrienoyl Coenzyme A  (peroxisome)
   Genes: EHHADH or ECI2
   Evidence: PMID 2303409, 10419495

175. Fatty Acid Beta Oxidation (C12:3->C10:2), Peroxisomal
   CoA + H2O + NAD+ + 2,6,9-Dodecatrienoyl Coenzyme A → acetyl-CoA + H+ + NADH + 4,7-Decadienoyl Coenzyme A  (peroxisome)
   Genes: ACAA1 and EHHADH and HSD17B4
   Evidence: PMID 20558530, 20064629

176. Fatty Acid Beta Oxidation (C10:2->C10:3), Peroxisomal
   O2 + 4,7-Decadienoyl Coenzyme A → H2O2 + 2,4,7-Decatrienoyl Coenzyme A  (peroxisome)
   Genes: ACOX1
   Evidence: PMID 18536048, 17458872

177. Fatty Acid Beta Oxidation (C10:3->C10:2), Peroxisomal
   H+ + NADPH + 2,4,7-Decatrienoyl Coenzyme A → NADP+ + 3,7-Decadienoyl Coenzyme A  (peroxisome)
   Genes: DECR2
   Evidence: PMID 11514237

178. Isomerization (C10:2), Peroxisomal
   3,7-Decadienoyl Coenzyme A → 2,7-Decadienoyl Coenzyme A  (peroxisome)
   Genes: EHHADH or ECI2
   Evidence: PMID 2303409, 10419495

179. Fatty Acid Beta Oxidation (C10:2->C8:1), Peroxisomal
   CoA + H2O + NAD+ + 2,7-Decadienoyl Coenzyme A → acetyl-CoA + H+ + NADH + 5-Octenoyl Coenzyme A  (peroxisome)
   Genes: ACAA1 and EHHADH and HSD17B4
   Evidence: PMID 20558530

180. Fatty Acid Beta Oxidation (C8:1->C6:1), Peroxisomal
   CoA + H2O + NAD+ + O2 + 5-Octenoyl Coenzyme A → acetyl-CoA + H+ + H2O2 + NADH + 3-Hexenoyl Coenzyme A  (peroxisome)
   Genes: ACAA1 and EHHADH and HSD17B4 and ACOX1
   Evidence: PMID 20558530

181. Isomerization (C6:1), Peroxisomal
   3-Hexenoyl Coenzyme A → (2E)-hexenoyl-CoA  (peroxisome)
   Genes: EHHADH or ECI2
   Evidence: PMID 2303409, 10419495

182. Fatty Acid Beta Oxidation (C6:1->C4:0), Peroxisomal
   (2E)-hexenoyl-CoA + CoA + H2O + NAD+ → acetyl-CoA + butyryl-CoA + H+ + NADH  (peroxisome)
   Genes: ACAA1 and EHHADH and HSD17B4
   Evidence: PMID 20064629

183. Fatty Acid Beta Oxidation (C22:5->C22:6), Peroxisomal
   (4Z,7Z,10Z,13Z,16Z)-docosapentaenoyl-CoA + O2 → H2O2 + 2,4,7,10,13,16-Docosahexenoyl Coenzyme A  (peroxisome)
   Genes: ACOX1
   Evidence: PMID 18536048, 17458872

184. Fatty Acid Beta Oxidation (C22:6->C22:5), Peroxisomal
   H+ + NADPH + 2,4,7,10,13,16-Docosahexenoyl Coenzyme A → NADP+ + 3,7,10,13,16-Docosapentenoyl Coenzyme A  (peroxisome)
   Genes: DECR2
   Evidence: PMID 11514237

185. Isomerization (C22:5), Peroxisomal
   3,7,10,13,16-Docosapentenoyl Coenzyme A → 2,7,10,13,16-Docosapentenoyl Coenzyme A  (peroxisome)
   Genes: EHHADH or ECI2
   Evidence: PMID 2303409, 10419495

186. Fatty Acid Beta Oxidation (C22:5->C20:4), Peroxisomal
   CoA + H2O + NAD+ + 2,7,10,13,16-Docosapentenoyl Coenzyme A → acetyl-CoA + H+ + NADH + 5,8,11,14-Eicosatetraenoyl Coenzyme A  (peroxisome)
   Genes: ACAA1 and EHHADH and HSD17B4
   Evidence: PMID 20064629

187. Fatty Acid Beta Oxidation (C20:4->C20:5), Peroxisomal
   O2 + 5,8,11,14-Eicosatetraenoyl Coenzyme A → H2O2 + 2,5,8,11,14-Eicosapentaenoyl Coenzyme A  (peroxisome)
   Genes: ACOX1
   Evidence: PMID 18536048, 17458872

188. Fatty Acid Beta Oxidation (C20:5->C18:4), Peroxisomal
   CoA + H2O + NAD+ + 2,5,8,11,14-Eicosapentaenoyl Coenzyme A → acetyl-CoA + H+ + NADH + 3,6,9,12-Octadecatetraenoyl Coenzyme A  (peroxisome)
   Genes: ACAA1 and EHHADH and HSD17B4
   Evidence: PMID 20064629

189. Isomerization (C18:4), Peroxisomal
   3,6,9,12-Octadecatetraenoyl Coenzyme A → 2,6,9,12-Octadecatetraenoyl Coenzyme A  (peroxisome)
   Genes: EHHADH or ECI2
   Evidence: PMID 2303409, 10419495

190. Fatty Acid Beta Oxidation (C18:4->C16:3), Peroxisomal
   CoA + H2O + NAD+ + 2,6,9,12-Octadecatetraenoyl Coenzyme A → acetyl-CoA + H+ + NADH + 4,7,10-Hexadecatrienoyl Coenzyme A  (peroxisome)
   Genes: ACAA1 and EHHADH and HSD17B4
   Evidence: PMID 20064629

191. Fatty Acid Beta Oxidation (C16:3->C16:4), Peroxisomal
   O2 + 4,7,10-Hexadecatrienoyl Coenzyme A → H2O2 + 2,4,7,10-Hexadecatetraenoyl Coenzyme A  (peroxisome)
   Genes: ACOX1
   Evidence: PMID 18536048, 17458872

192. Fatty Acid Beta Oxidation (C16:4->C16:3), Peroxisomal
   H+ + NADPH + 2,4,7,10-Hexadecatetraenoyl Coenzyme A → NADP+ + 3,7,10-Hexadecatrienoyl Coenzyme A  (peroxisome)
   Genes: DECR2
   Evidence: PMID 11514237

193. Isomerization (C16:3), Peroxisomal
   3,7,10-Hexadecatrienoyl Coenzyme A → 2,7,10-Hexadecatrienoyl Coenzyme A  (peroxisome)
   Genes: EHHADH or ECI2
   Evidence: PMID 2303409, 10419495

194. Fatty Acid Beta Oxidation (C16:3->C14:2), Peroxisomal
   CoA + H2O + NAD+ + 2,7,10-Hexadecatrienoyl Coenzyme A → acetyl-CoA + H+ + NADH + 5,8-Tetradecadienoyl Coenzyme A  (peroxisome)
   Genes: ACAA1 and EHHADH and HSD17B4
   Evidence: PMID 20558530

195. Fatty Acid Beta Oxidation (C14:2->C12:2), Peroxisomal
   CoA + H2O + NAD+ + O2 + 5,8-Tetradecadienoyl Coenzyme A → acetyl-CoA + H+ + H2O2 + NADH + 3,6-Dodecadienoyl Coenzyme A  (peroxisome)
   Genes: ACAA1 and EHHADH and HSD17B4 and ACOX1
   Evidence: PMID 20558530

196. Isomerization (C12:2), Peroxisomal
   3,6-Dodecadienoyl Coenzyme A → 2,6-Dodecadienoyl Coenzyme A  (peroxisome)
   Genes: EHHADH or ECI2
   Evidence: PMID 2303409, 10419495

197. Fatty Acid Beta Oxidation (C12:2->C10:1), Peroxisomal
   CoA + H2O + NAD+ + 2,6-Dodecadienoyl Coenzyme A → 4-cis-decenoyl-CoA + acetyl-CoA + H+ + NADH  (peroxisome)
   Genes: ACAA1 and EHHADH and HSD17B4
   Evidence: PMID 20558530

198. RE1519X, EC 1.3.99.13
   4-cis-decenoyl-CoA + FAD → 2-trans-4-cis-decadienoyl-CoA + FADH2  (peroxisome)
   Genes: ACOX3 or ACOX1
   Evidence: PMID 10407780, 11356167, 8973539

199. Fatty Acid Beta Oxidation (C10:2->C10:1), Peroxisomal
   2-trans-4-cis-decadienoyl-CoA + H+ + NADPH → NADP+ + trans-3-decenoyl-CoA  (peroxisome)
   Genes: DECR2
   Evidence: PMID 11514237

200. Beta Oxidation of Long Chain Fatty Acid, EC 4.2.1.74
   (6Z,9Z,12Z,15Z,18Z,21Z)-tetracosahexaenoyl-CoA + CoA + H2O + NAD+ + O2 → (4Z,7Z,10Z,13Z,16Z,19Z)-docosahexaenoyl-CoA + acetyl-CoA + H+ + H2O2 + NADH  (peroxisome)
   Genes: (ACAA1 and HSD17B4 and ACOX1) or (ACAA1 and EHHADH and ACOX1)

201. Beta Oxidation of Long Chain Fatty Acid, EC 4.2.1.74
   (4Z,7Z,10Z,13Z,16Z,19Z)-docosahexaenoyl-CoA + CoA + H2O + NAD+ → acetyl-CoA + H+ + NADH + (5Z,8Z,11Z,14Z,17Z)-eicosapentaenoyl-CoA  (peroxisome)
   Genes: (ACAA1 and HSD17B4 and ACOX1) or (ACAA1 and EHHADH and ACOX1)

202. Beta Oxidation of Long Chain Fatty Acid, EC 4.2.1.74
   CoA + H2O + hexacosanoyl-CoA + NAD+ + O2 → acetyl-CoA + H+ + H2O2 + NADH + tetracosanoyl-CoA  (peroxisome)
   Genes: (ACAA1 and HSD17B4 and ACOX1) or (ACAA1 and EHHADH and ACOX1)

203. Beta Oxidation of Long Chain Fatty Acid, EC 4.2.1.74
   2 CoA + 2 H2O + 2 NAD+ + 2 O2 + tetracosanoyl-CoA → 2 acetyl-CoA + eicosanoyl-CoA + 2 H+ + 2 H2O2 + 2 NADH  (peroxisome)
   Genes: (ACAA1 and HSD17B4 and ACOX1) or (ACAA1 and EHHADH and ACOX1)

204. Beta Oxidation of Long Chain Fatty Acid, EC 4.2.1.74
   CoA + eicosanoyl-CoA + H2O + NAD+ + O2 → acetyl-CoA + H+ + H2O2 + NADH + stearoyl-CoA  (peroxisome)
   Genes: (ACAA1 and HSD17B4 and ACOX1) or (ACAA1 and EHHADH and ACOX1)

205. Beta Oxidation of Long Chain Fatty Acid, EC 2.3.1.16
   CoA + H2O + NAD+ + O2 + stearoyl-CoA → acetyl-CoA + H+ + H2O2 + NADH + palmitoyl-CoA  (peroxisome)
   Genes: (ACAA1 and HSD17B4 and ACOX1) or (ACAA1 and EHHADH and ACOX1)

206. Beta Oxidation of Long Chain Fatty Acid, EC 4.2.1.74
   4 CoA + 4 H2O + 4 NAD+ + 4 O2 + palmitoyl-CoA → 4 acetyl-CoA + 4 H+ + 4 H2O2 + 4 NADH + octanoyl-CoA  (peroxisome)
   Genes: (ACAA1 and HSD17B4 and ACOX1) or (ACAA1 and EHHADH and ACOX1)

207. Palmitoyl Coenzyme A:L-Carnitine O-Palmitoyltransferase, EC 2.3.1.21
   L-carnitine + palmitoyl-CoA ⇌ CoA + L-palmitoylcarnitine  (peroxisome)
   Genes: CPT1A and CPT2
   Evidence: PMID 1735445, 1988962, 2355017, 6361812, 7892212

208. Fatty Acid Beta Oxidation (C16->C14), Peroxisomal
   CoA + H2O + NAD+ + O2 + palmitoyl-CoA → acetyl-CoA + H+ + H2O2 + myristoyl-CoA + NADH  (peroxisome)
   Genes: ACAA1 and EHHADH and HSD17B4 and ACOX1
   Evidence: PMID 11411544, 7876265

209. Heptadecanoate Transport into the Mitochondria, EC 1.1.1.88
   heptadecanoylcarnitine [cytosol] ⇌ heptadecanoylcarnitine [mitochondria]
   Genes: SLC25A20
   Evidence: PMID 14598172

210. Lecithin-Cholesterol Acyltransferase, EC 2.3.1.43
   cholesterol + PC-LD pool → cholesterol-ester pool + 2-lysolecithin pool  (extracellular)
   Genes: LCAT
   Evidence: PMID 11435418, 11966470

211. Transport into the Mitochondria (Carnitine), EC 4.4.1.5
   (6Z,9Z)-octadecadienoylcarnitine [cytosol] ⇌ (6Z,9Z)-octadecadienoylcarnitine [mitochondria]
   Genes: SLC25A20

212. Transport into the Mitochondria (Carnitine)
   linoleic-carnitine [cytosol] ⇌ linoleic-carnitine [mitochondria]
   Genes: SLC25A20

213. Transport into the Mitochondria (Carnitine)
   gamma-linolenoylcarnitine [cytosol] ⇌ gamma-linolenoylcarnitine [mitochondria]
   Genes: SLC25A20

214. Transport into the Mitochondria from Cytosol (Carnitine)
   O-propanoylcarnitine [cytosol] ⇌ O-propanoylcarnitine [mitochondria]
   Genes: SLC25A20
   Evidence: PMID 7654220

215. Pentadecanoate Transport into the Mitochondria, EC 4.2.1.17
   pentadecanoylcarnitine [cytosol] ⇌ pentadecanoylcarnitine [mitochondria]
   Genes: SLC25A20
   Evidence: PMID 14598172

216. Peroxisomal Acyl Coenzyme A Thioesterase
   H2O + Pristanoyl Coenzyme A → CoA + H+ + pristanic acid  (peroxisome)
   Genes: ACOT2
   Evidence: PMID 10944470

217. Long-Chain-Aldehyde Dehydrogenase, EC 1.2.1.48
   2(S)-pristanal + H2O + NAD+ ⇌ 2 H+ + NADH + pristanic acid  (peroxisome)
   Evidence: PMID 11356164, 9662422

218. Long-Chain-Fatty-Acid- Coenzyme A Ligase, EC 6.2.1.3
   ATP + CoA + pristanic acid ⇌ (2S)-pristanoyl-CoA + AMP + PPi  (peroxisome)
   Genes: ACSL4 or ACSL3 or SLC27A2 or ACSL1 or ACSL6 or ACSL5
   Evidence: PMID 11060359, 11356164

219. Transport into the Mitochondria (Carnitine), EC 2.4.99.7
   (6Z,9Z,12Z,15Z)-octadecatetraenoylcarnitine [cytosol] ⇌ (6Z,9Z,12Z,15Z)-octadecatetraenoylcarnitine [mitochondria]
   Genes: SLC25A20

220. Transport into the Mitochondria (Carnitine)
   (9Z,12Z,15Z,18Z,21Z)-tetracosapentaenoylcarnitine [cytosol] ⇌ (9Z,12Z,15Z,18Z,21Z)-tetracosapentaenoylcarnitine [mitochondria]
   Genes: SLC25A20

221. Transport into the Mitochondria (Carnitine), EC 3.6.1.15
   (6Z,9Z,12Z,15Z,18Z)-tetracosapentaenoylcarnitine [cytosol] ⇌ (6Z,9Z,12Z,15Z,18Z)-tetracosapentaenoylcarnitine [mitochondria]
   Genes: SLC25A20

222. Transport into the Mitochondria (Carnitine)
   (9Z,12Z,15Z,18Z)-tetracosatetraenoylcarnitine [cytosol] ⇌ (9Z,12Z,15Z,18Z)-tetracosatetraenoylcarnitine [mitochondria]
   Genes: SLC25A20

223. Transport into the Mitochondria (Carnitine), EC 1.11.1.7
   (5Z,8Z,11Z,14Z,17Z)-eicosapentaenoylcarnitine [cytosol] ⇌ (5Z,8Z,11Z,14Z,17Z)-eicosapentaenoylcarnitine [mitochondria]
   Genes: SLC25A20

224. Transport into the Mitochondria (Carnitine), EC 2.7.1.28
   tetradecenoylcarnitine(5) [cytosol] ⇌ tetradecenoylcarnitine(5) [mitochondria]
   Genes: SLC25A20

225. Palmitoyl Coenzyme A:L-Carnitine O-Palmitoyltransferase, EC 2.3.1.21
   L-carnitine + linoleoyl-CoA → CoA + linoleic-carnitine  (peroxisome)
   Genes: CPT1A and CPT2
   Evidence: PMID 1735445, 1988962, 2355017, 6361812, 7892212

226. Long-Chain-Fatty-Acid---Coa Ligase, EC 6.2.1.3
   ATP + CoA + palmitolate → AMP + PPi + (2E)-hexadecenoyl-CoA  (endoplasmic reticulum)
   Genes: ACSL4 or ACSL3 or ACSBG2 or SLC27A2 or ACSL1 or ACSL6 or ACSL5
   Evidence: PMID 8584017

227. Long-Chain-Fatty-Acid---Coa Ligase, EC 6.2.1.3
   ATP + CoA + palmitolate → AMP + PPi + (2E)-hexadecenoyl-CoA  (cytosol)
   Genes: ACSL4 or ACSL3 or ACSBG2 or SLC27A2 or ACSL1 or ACSL6 or ACSL5
   Evidence: PMID 8584017

228. Long-Chain-Fatty-Acid---Coa Ligase, EC 6.2.1.3
   ATP + CoA + 8 H+ + stearidonic acid → AMP + PPi + stearoyl-CoA  (endoplasmic reticulum)
   Genes: ACSL4 or ACSL3 or ACSBG2 or SLC27A2 or ACSL1 or ACSL6 or ACSL5
   Evidence: PMID 8584017

229. Long-Chain-Fatty-Acid---Coa Ligase, EC 6.2.1.3
   ATP + CoA + linolenate → AMP + gamma-linolenoyl-CoA + PPi  (endoplasmic reticulum)
   Genes: ACSL4 or ACSL3 or ACSBG2 or SLC27A2 or ACSL1 or ACSL6 or ACSL5
   Evidence: PMID 8584017

230. Long-Chain-Acyl Coenzyme A Dehydrogenase, EC 2.3.1.86
   3-oxooleoyl-CoA + CoA → acetyl-CoA + palmitoleoyl-CoA  (mitochondria)
   Genes: (HADHB and ACAA2) or (ACAA1 and HADHB)

231. RE1516X, EC 1.3.99.13
   FAD + linoleoyl-CoA ⇌ FADH2 + trans,cis,cis-2,9,12-octadecatrienoyl-CoA  (peroxisome)
   Genes: ACOX3 or ACOX1
   Evidence: PMID 10407780, 11356167, 8973539

232. RE1517X, EC 1.3.99.13
   cis,cis-palmito-7,10-dienoyl-CoA + FAD ⇌ FADH2 + trans,cis,cis-2,7,10-hexadecatrienoyl-CoA  (peroxisome)
   Genes: ACOX3 or ACOX1
   Evidence: PMID 10407780, 11356167, 8973539

233. RE1518X, EC 1.3.99.13
   cis,cis-myristo-5,8-dienoyl-CoA + FAD ⇌ FADH2 + trans-2-cis,cis-5,8-tetradecatrienoyl-CoA  (peroxisome)
   Genes: ACOX3 or ACOX1
   Evidence: PMID 10407780, 11356167, 8973539

234. Long-Chain-Fatty-Acid- Coenzyme A Ligase, EC 6.2.1.3
   ATP + CoA + palmitolate → AMP + palmitoleoyl-CoA + PPi  (mitochondria)
   Genes: ACSL4 or ACSL3 or ACSL1 or ACSL6 or ACSL5
   Evidence: PMID 10479480, 9784915

235. RE2913X, EC 1.3.99.3
   FAD + palmitoleoyl-CoA ⇌ FADH2 + trans,cis-hexadeca-2,9-dienoyl-CoA  (peroxisome)
   Genes: ACOX3 or ACOX1
   Evidence: PMID 1047780, 11135616, 8973539

236. RE2914X, EC 1.3.99.3
   (7Z)-tetradecenoyl-CoA + FAD ⇌ FADH2 + trans,cis-myristo-2,7-dienoyl-CoA  (peroxisome)
   Genes: ACOX3 or ACOX1
   Evidence: PMID 1047780, 11135616, 8973539

237. Acyl Coenzyme A Oxidase, EC 1.3.3.6
   cis,cis-myristo-5,8-dienoyl-CoA + O2 → H2O2 + trans-2-cis,cis-5,8-tetradecatrienoyl-CoA  (mitochondria)
   Genes: ACOX1
   Evidence: PMID 10407780, 7775433

238. Dodecenoyl Coenzyme A Isomerase, EC 5.3.3.8
   trans-2-cis,cis-5,8-tetradecatrienoyl-CoA ⇌ (3E,5Z,8Z)-Tetradecatrienoyl Coenzyme A  (mitochondria)
   Genes: EHHADH or ECI1 or ECI2
   Evidence: PMID 10407780, 7775433

239. RE3000M, EC 2.3.1.16
   (3E,5Z,8Z)-Tetradecatrienoyl Coenzyme A ⇌ Trans-2-Cis,Cis-4,8-Tetradecatrienoyl Coenzyme A  (mitochondria)
   Genes: ECH1
   Evidence: PMID 10407780, 7775433

240. 2,4-Dienoyl Coenzyme A Reductase (NADPH), EC 1.3.1.34
   H+ + NADPH + Trans-2-Cis,Cis-4,8-Tetradecatrienoyl Coenzyme A ⇌ NADP+ + Trans-3-Cis-8-Tetradecadienoyl Coenzyme A  (mitochondria)
   Genes: DECR1
   Evidence: PMID 10407780, 7775433

241. Dodecenoyl Coenzyme A Isomerase, EC 5.3.3.8
   Trans-2-Cis-8-Tetradecadienoyl Coenzyme A ⇌ Trans-3-Cis-8-Tetradecadienoyl Coenzyme A  (mitochondria)
   Genes: EHHADH or ECI1 or ECI2
   Evidence: PMID 10407780, 7775433

242. Enoyl Coenzyme A Hydratase, EC 4.2.1.17
   H2O + Trans-2-Cis-8-Tetradecadienoyl Coenzyme A ⇌ (3S)-3-Hydroxy-Cis-8-Tetradecenoyl Coenzyme A  (mitochondria)
   Genes: HADHA or EHHADH or ECHS1 or HADHB
   Evidence: PMID 10407780, 7775433

243. 3-Hydroxyacyl Coenzyme A Dehydrogenase, EC 1.1.1.35
   NAD+ + (3S)-3-Hydroxy-Cis-8-Tetradecenoyl Coenzyme A ⇌ H+ + NADH + 3-Oxo-Cis-8-Tetradecenoyl Coenzyme A  (mitochondria)
   Genes: HSD17B10 or EHHADH or HSD17B4 or HADH
   Evidence: PMID 10407780, 7775433

244. RE3110R, EC 3.3.2.9
   (6Z,9Z,12Z,15Z)-octadecatetraenoyl-CoA + H+ + malonyl-CoA → CO2 + CoA + 3-keto-eicosa-8,11,14,17-all-cis-tetraenoyl-CoA  (endoplasmic reticulum)
   Genes: ELOVL5 or ELOVL1 or ELOVL6 or ELOVL2
   Evidence: PMID 10970790

245. RE3112R, EC 3.1.3.59
   H+ + NADPH + 3-keto-eicosa-8,11,14,17-all-cis-tetraenoyl-CoA ⇌ NADP+ + 3(S)-hydroxy-all-cis-8,11,14,17-eicosatetraenoyl-CoA  (endoplasmic reticulum)
   Genes: ELOVL1
   Evidence: PMID 10970790

Subsystem: Fatty acid oxidation